Methionine Metabolism in Lactobacillus kalixensis DSM 16043
Subsystem of Lactobacillus kalixensis DSM 16043 (Bhagyasri20/ScRNA_seq), a genome-scale metabolic model of Lactobacillus kalixensis DSM 16043. It holds 9 reactions and 6 genes.
The model file names no subsystems; reactions are grouped by the subsystem or pathway that their identifiers have in BiGG, VMH, KEGG or MetaCyc, so a group may be only a fragment of its pathway.

reaction | equation | compartment | EC | gene rule | PMID
AHSERL2: O-acetylhomoserine (thiol)-lyase | O-Acetyl-L-homoserine + Hydrosulfide → Acetate + L-homocysteine | cytosol | 2.5.1.49 | FC46_RS07315 | -
HCYSMT: Homocysteine S-methyltransferase | S-Adenosyl-L-methionine + L-homocysteine → S-Adenosyl-L-homocysteine + Proton + L-methionine | cytosol | 2.1.1, 2.1.1.10 | FC46_RS03760 | -
METAT: Methionine Adenosyltransferase | ATP-energy + Water + L-methionine → S-Adenosyl-L-methionine + Hydrogenphosphate + Diphosphate | cytosol | 2.5.1.6 | FC46_RS02520 | -
HCYSMT2: Homocysteine Methyltransferase | L-homocysteine + S-Methyl-L-methionine → Proton + 2 L-methionine | cytosol | 2.1.1.10 | FC46_RS03760 | -
HSST: Homoserine O-succinyltransferase | L-homoserine + Succinyl-CoA → Coenzyme A + O-Succinyl-L-homoserine | cytosol | 2.3.1.46 | FC46_RS03410 | -
SHSL4r: O-succinylhomoserine lyase (elimination), reversible | Water + O-Succinyl-L-homoserine ⇌ 2-Oxobutanoate + Proton + Ammonium + Succinate | cytosol | 2.5.1.48, 4.2.99.9, 4.3.1 | FC46_RS07315 | -
METB1: O-Acetyl-L-homoserine succinate-lyase (adding cysteine) | O-Acetyl-L-homoserine + L-cysteine → Acetate + L-cystathionine | cytosol | 2.5.1.48 | FC46_RS07315 | -
CYSTL: Cystathionine b-lyase | L-cystathionine + Water → L-homocysteine + Ammonium + Pyruvate | cytosol | 4.4.1.8 | FC46_RS07320 | -
RHCCE: S-ribosylhomocysteine cleavage enzyme | S-Ribosyl-L-homocysteine → 4,5-dihydroxy-2,3-pentanedione + L-homocysteine | cytosol | 4.4.1.21 | FC46_RS07335 | -

Genes: FC46_RS02520, FC46_RS07315, FC46_RS07320, FC46_RS03410, FC46_RS07335, FC46_RS03760